One subsystem of 793 (emmaatlls/git_repository_emma), a genome-scale metabolic model of an organism or community that the file does not name: 6 reactions and 18 genes.
The model file names no subsystems; reactions are grouped by the subsystem or pathway that their identifiers have in BiGG, VMH, KEGG or MetaCyc, so a group may be only a fragment of its pathway.

1. Aminoacetone:oxygen oxidoreductase(deaminating)(flavin-containing), EC 1.4.3.21, 1.4.3.4, 1.4.3.6
   Aminoacetone + H2O + O2 => Hydrogen peroxide + Methylglyoxal + Ammonium  (cytosol)
   Genes: COIDJP_01282

2. Aldose reductase (methylglyoxal), EC 1.1.1.-
   H+ + Methylglyoxal + NADPH => Acetol cytosol + NADP+  (cytosol)
   Genes: COIDJP_00549 or COIDJP_00664 or COIDJP_01738 or COIDJP_01799 or COIDJP_02634 or COIDJP_03368 or COIDJP_03438 or COIDJP_03495 or COIDJP_03587 or COIDJP_03999 or COIDJP_05136 or COIDJP_06381

3. Lactoylglutathione lyase, EC 4.4.1.5
   Reduced glutathione + Methylglyoxal => (R)-S-Lactoylglutathione  (cytosol)
   Genes: COIDJP_02642

4. Hydroxyacylglutathione hydrolase, EC 3.1.2.6
   H2O + (R)-S-Lactoylglutathione => Reduced glutathione + H+ + D-Lactate  (cytosol)
   Genes: COIDJP_00966 or COIDJP_01940

5. Lacaldehyde reductase (R-propane-1,2-diol forming), EC 1.1.1.77
   H+ + D-Lactaldehyde + NADH <=> (R)-Propane-1,2-diol + NAD+  (cytosol)
   Genes: COIDJP_05906

6. Methylglyoxal synthase, EC 4.2.3.3
   Dihydroxyacetone phosphate => Methylglyoxal + Phosphate  (cytosol)
   Genes: COIDJP_00246 (can also be spontaneous)

Genes: COIDJP_01282, COIDJP_00549, COIDJP_00664, COIDJP_01738, COIDJP_01799, COIDJP_02634, COIDJP_03368, COIDJP_03438, COIDJP_03495, COIDJP_03587, COIDJP_03999, COIDJP_05136, COIDJP_06381, COIDJP_00966, COIDJP_01940, COIDJP_05906, COIDJP_02642, COIDJP_00246

Subsystem: Methylglyoxal Metabolism